Reactions with no subsystem in Lentilactobacillus kefiri DSM 20587 = JCM 5818 (part 2 of 2)
Subsystem of Lactobacillus kefiri DSM 20587 = JCM 5818 (Tjmoutinho/Lactobacillus), a genome-scale metabolic model of Lentilactobacillus kefiri DSM 20587 = JCM 5818. It holds 238 reactions and 169 genes.

reaction | equation | compartment | EC | gene rule | PMID
10-methyl-trans-undec-2-enoyl-ACP:NAD+ oxidoreductase (A-specific) | NADH + H+ + 10-methyl-trans-undec-2-enoyl-ACP → NAD + 10-methyl-undecanoyl-ACP | cytosol | 1.3.1.0 | 1423764_._5_._peg_._421 | -
10-methyl-undecanoyl-ACP:malonyl-[acyl-carrier-protein] C-acyltransferase (decarboxylating) | Malonyl-acyl-carrierprotein- + 10-methyl-undecanoyl-ACP → CO2 + ACP + 12-methyl-3-oxo-tridecanoyl-ACP | cytosol | 2.3.1.0 | 1423764_._5_._peg_._427 and 1423764_._5_._peg_._431 | -
3-methylbutanoyl-CoA:[acyl-carrier-protein] transferase | Isovaleryl-CoA + ACP → CoA + H+ + isovaleryl-ACP | cytosol | 2.3.1.0 | - | -
3-methylbutanoyl-ACP:malonyl-[acyl-carrier-protein] C-acyltransferase (decarboxylating) | Malonyl-acyl-carrierprotein- + isovaleryl-ACP → CO2 + ACP + 5-methyl-3-oxo-hexanoyl-ACP | cytosol | 2.3.1.0 | 1423764_._5_._peg_._427 and 1423764_._5_._peg_._431 | -
Fatty acid biosynthesis (n-C18:0) | 8 H2O + 16 NADP + 7 CO2 + 7 ACP + Octadecanoyl-ACP → 16 NADPH + 15 H+ + Acetoacetyl-ACP + 7 Malonyl-acyl-carrierprotein- | cytosol | - | - | -
7-methyl-octanoyl-ACP:malonyl-[acyl-carrier-protein] C-acyltransferase (decarboxylating) | Malonyl-acyl-carrierprotein- + 7-methyl-octanoyl-ACP → CO2 + ACP + 9-methyl-3-oxo-decanoyl-ACP | cytosol | 2.3.1.0 | 1423764_._5_._peg_._427 and 1423764_._5_._peg_._431 | -
2-methylbutanoyl-CoA:[acyl-carrier-protein] transferase | 2-Methylbutyryl-CoA + ACP → CoA + H+ + 2-methylbutyryl-ACP | cytosol | 2.3.1.0 | - | -
4-methyl-3-oxo-hexanoyl-ACP:malonyl-[acyl-carrier-protein] C-acyltransferase (decarboxylating) | Malonyl-acyl-carrierprotein- + 2-methylbutyryl-ACP → CO2 + ACP + 4-methyl-3-oxo-hexanoyl-ACP | cytosol | 2.3.1.0 | 1423764_._5_._peg_._427 and 1423764_._5_._peg_._431 | -
4-methyl-3-oxo-hexanoyl-ACP:NADP+ oxidoreductase | NADPH + H+ + 4-methyl-3-oxo-hexanoyl-ACP → NADP + 4-methyl-3-hydroxy-hexanoyl-ACP | cytosol | 1.1.1.0 | - | -
4-methyl-3-hydroxy-hexanoyl-ACP hydro-lyase | 4-methyl-3-hydroxy-hexanoyl-ACP → H2O + 4-methyl-trans-hex-2-enoyl-ACP | cytosol | 4.2.1.0 | - | -
4-methyl-trans-hex-2-enoyl-ACP:NAD+ oxidoreductase (A-specific) | NADH + H+ + 4-methyl-trans-hex-2-enoyl-ACP → NAD + 4-methyl-hexanoyl-ACP | cytosol | 1.3.1.0 | 1423764_._5_._peg_._421 | -
4-methyl-hexanoyl-ACP:malonyl-[acyl-carrier-protein] C-acyltransferase (decarboxylating) | Malonyl-acyl-carrierprotein- + 4-methyl-hexanoyl-ACP → CO2 + ACP + 6-methyl-3-oxo-octanoyl-ACP | cytosol | 2.3.1.0 | 1423764_._5_._peg_._427 and 1423764_._5_._peg_._431 | -
6-methyl-3-oxo-octanoyl-ACP:NADP+ oxidoreductase | NADPH + H+ + 6-methyl-3-oxo-octanoyl-ACP → NADP + 6-methyl-3-hydroxy-octanoyl-ACP | cytosol | 1.1.1.0 | - | -
6-methyl-3-hydroxy-octanoyl-ACP hydro-lyase | 6-methyl-3-hydroxy-octanoyl-ACP → H2O + 6-methyl-trans-oct-2-enoyl-ACP | cytosol | 4.2.1.0 | - | -
6-methyl-trans-oct-2-enoyl-ACP:NAD+ oxidoreductase (A-specific) | NADH + H+ + 6-methyl-trans-oct-2-enoyl-ACP → NAD + 6-methyl-octanoyl-ACP | cytosol | 1.3.1.0 | 1423764_._5_._peg_._421 | -
6-methyl-octanoyl-ACP:malonyl-[acyl-carrier-protein] C-acyltransferase (decarboxylating) | Malonyl-acyl-carrierprotein- + 6-methyl-octanoyl-ACP → CO2 + ACP + 8-methyl-3-oxo-decanoyl-ACP | cytosol | 2.3.1.0 | 1423764_._5_._peg_._427 and 1423764_._5_._peg_._431 | -
8-methyl-3-oxo-decanoyl-ACP:NADP+ oxidoreductase | NADPH + H+ + 8-methyl-3-oxo-decanoyl-ACP → NADP + 8-methyl-3-hydroxy-decanoyl-ACP | cytosol | 1.1.1.0 | - | -
8-methyl-3-hydroxy-decanoyl-ACP hydro-lyase | 8-methyl-3-hydroxy-decanoyl-ACP → H2O + 8-methyl-trans-dec-2-enoyl-ACP | cytosol | 4.2.1.0 | - | -
8-methyl-trans-dec-2-enoyl-ACP:NAD+ oxidoreductase (A-specific) | NADH + H+ + 8-methyl-trans-dec-2-enoyl-ACP → NAD + 8-methyl-decanoyl-ACP | cytosol | 1.3.1.0 | 1423764_._5_._peg_._421 | -
8-methyl-decanoyl-ACP:malonyl-[acyl-carrier-protein] C-acyltransferase (decarboxylating) | Malonyl-acyl-carrierprotein- + 8-methyl-decanoyl-ACP → CO2 + ACP + 10-methyl-3-oxo-dodecanoyl-ACP | cytosol | 2.3.1.0 | 1423764_._5_._peg_._427 and 1423764_._5_._peg_._431 | -
10-methyl-3-oxo-dodecanoyl-ACP:NADP+ oxidoreductase | NADPH + H+ + 10-methyl-3-oxo-dodecanoyl-ACP → NADP + 10-methyl-3-hydroxy-dodecanoyl-ACP | cytosol | 1.1.1.0 | - | -
10-methyl-3-hydroxy-dodecanoyl-ACP hydro-lyase | 10-methyl-3-hydroxy-dodecanoyl-ACP → H2O + 10-methyl-trans-dodec-2-enoyl-ACP | cytosol | 4.2.1.0 | - | -
10-methyl-trans-dodec-2-enoyl-ACP:NAD+ oxidoreductase (A-specific) | NADH + H+ + 10-methyl-trans-dodec-2-enoyl-ACP → NAD + 10-methyl-dodecanoyl-ACP | cytosol | 1.3.1.0 | 1423764_._5_._peg_._421 | -
10-methyl-dodecanoyl-ACP:malonyl-[acyl-carrier-protein] C-acyltransferase (decarboxylating) | Malonyl-acyl-carrierprotein- + 10-methyl-dodecanoyl-ACP → CO2 + ACP + 12-methyl-3-oxo-tetra-decanoyl-ACP | cytosol | 2.3.1.0 | 1423764_._5_._peg_._427 and 1423764_._5_._peg_._431 | -
12-methyl-3-oxo-tetra-decanoyl-ACP:NADP+ oxidoreductase | NADPH + H+ + 12-methyl-3-oxo-tetra-decanoyl-ACP → NADP + 12-methyl-3-hydroxy-tetra-decanoyl-ACP | cytosol | 1.1.1.0 | - | -
12-methyl-3-hydroxy-tetra-decanoyl-ACP hydro-lyase | 12-methyl-3-hydroxy-tetra-decanoyl-ACP → H2O + 12-methyl-trans-tetra-dec-2-enoyl-ACP | cytosol | 4.2.1.0 | - | -
12-methyl-trans-tetra-dec-2-enoyl-ACP:NAD+ oxidoreductase (A-specific) | NADH + H+ + 12-methyl-trans-tetra-dec-2-enoyl-ACP → NAD + 12-methyl-tetra-decanoyl-ACP | cytosol | 1.3.1.0 | 1423764_._5_._peg_._421 | -
12-methyl-tetra-decanoyl-ACP:malonyl-[acyl-carrier-protein] C-acyltransferase (decarboxylating) | Malonyl-acyl-carrierprotein- + 12-methyl-tetra-decanoyl-ACP → CO2 + ACP + 14-methyl-3-oxo-hexa-decanoyl-ACP | cytosol | 2.3.1.0 | 1423764_._5_._peg_._427 and 1423764_._5_._peg_._431 | -
14-methyl-3-oxo-hexa-decanoyl-ACP:NADP+ oxidoreductase | NADPH + H+ + 14-methyl-3-oxo-hexa-decanoyl-ACP → NADP + 14-methyl-3-hydroxy-hexa-decanoyl-ACP | cytosol | 1.1.1.0 | - | -
14-methyl-3-hydroxy-hexa-decanoyl-ACP hydro-lyase | 14-methyl-3-hydroxy-hexa-decanoyl-ACP → H2O + 14-methyl-trans-hexa-dec-2-enoyl-ACP | cytosol | 4.2.1.0 | - | -
14-methyl-trans-hexa-dec-2-enoyl-ACP:NAD+ oxidoreductase (A-specific) | NADH + H+ + 14-methyl-trans-hexa-dec-2-enoyl-ACP → NAD + 14-methyl-hexa-decanoyl-ACP | cytosol | 1.3.1.0 | 1423764_._5_._peg_._421 | -
14-methyl-hexa-decanoyl-ACP:[acyl-carrier-protein] transferase | CoA + 2 H+ + 14-methyl-hexa-decanoyl-ACP → fa12coa + ACP | cytosol | 2.3.1.0 | - | -
9-methyl-3-oxo-decanoyl-ACP:NADP+ oxidoreductase | NADPH + H+ + 9-methyl-3-oxo-decanoyl-ACP → NADP + 9-methyl-3-hydroxy-decanoyl-ACP | cytosol | 1.1.1.0 | - | -
9-methyl-3-hydroxy-decanoyl-ACP hydro-lyase | 9-methyl-3-hydroxy-decanoyl-ACP → H2O + 9-methyl-trans-dec-2-enoyl-ACP | cytosol | 4.2.1.0 | - | -
9-methyl-trans-dec-2-enoyl-ACP:NAD+ oxidoreductase (A-specific) | NADH + H+ + 9-methyl-trans-dec-2-enoyl-ACP → NAD + 9-methyl-decanoyl-ACP | cytosol | 1.3.1.0 | 1423764_._5_._peg_._421 | -
9-methyl-decanoyl-ACP:malonyl-[acyl-carrier-protein] C-acyltransferase (decarboxylating) | Malonyl-acyl-carrierprotein- + 9-methyl-decanoyl-ACP → CO2 + ACP + 11-methyl-3-oxo-dodecanoyl-ACP | cytosol | 2.3.1.0 | 1423764_._5_._peg_._427 and 1423764_._5_._peg_._431 | -
11-methyl-3-oxo-dodecanoyl-ACP:NADP+ oxidoreductase | NADPH + H+ + 11-methyl-3-oxo-dodecanoyl-ACP → NADP + 11-methyl-3-hydroxy-dodecanoyl-ACP | cytosol | 1.1.1.0 | - | -
11-methyl-3-hydroxy-dodecanoyl-ACP hydro-lyase | 11-methyl-3-hydroxy-dodecanoyl-ACP → H2O + 11-methyl-trans-dodec-2-enoyl-ACP | cytosol | 4.2.1.0 | - | -
11-methyl-trans-dodec-2-enoyl-ACP:NAD+ oxidoreductase (A-specific) | NADH + H+ + 11-methyl-trans-dodec-2-enoyl-ACP → NAD + 11-methyl-dodecanoyl-ACP | cytosol | 1.3.1.0 | 1423764_._5_._peg_._421 | -
11-methyl-dodecanoyl-ACP:malonyl-[acyl-carrier-protein] C-acyltransferase (decarboxylating) | Malonyl-acyl-carrierprotein- + 11-methyl-dodecanoyl-ACP → CO2 + ACP + 13-methyl-3-oxo-tetra-decanoyl-ACP | cytosol | 2.3.1.0 | 1423764_._5_._peg_._427 and 1423764_._5_._peg_._431 | -
13-methyl-3-oxo-tetra-decanoyl-ACP:NADP+ oxidoreductase | NADPH + H+ + 13-methyl-3-oxo-tetra-decanoyl-ACP → NADP + 13-methyl-3-hydroxy-tetra-decanoyl-ACP | cytosol | 1.1.1.0 | - | -
13-methyl-3-hydroxy-tetra-decanoyl-ACP hydro-lyase | 13-methyl-3-hydroxy-tetra-decanoyl-ACP → H2O + 13-methyl-trans-tetra-dec-2-enoyl-ACP | cytosol | 4.2.1.0 | - | -
13-methyl-trans-tetra-dec-2-enoyl-ACP:NAD+ oxidoreductase (A-specific) | NADH + H+ + 13-methyl-trans-tetra-dec-2-enoyl-ACP → NAD + 13-methyl-tetra-decanoyl-ACP | cytosol | 1.3.1.0 | 1423764_._5_._peg_._421 | -
13-methyl-tetra-decanoyl-ACP:malonyl-[acyl-carrier-protein] C-acyltransferase (decarboxylating) | Malonyl-acyl-carrierprotein- + 13-methyl-tetra-decanoyl-ACP → CO2 + ACP + 15-methyl-3-oxo-hexa-decanoyl-ACP | cytosol | 2.3.1.0 | 1423764_._5_._peg_._427 and 1423764_._5_._peg_._431 | -
15-methyl-3-oxo-hexa-decanoyl-ACP:NADP+ oxidoreductase | NADPH + H+ + 15-methyl-3-oxo-hexa-decanoyl-ACP → NADP + 15-methyl-3-hydroxy-hexa-decanoyl-ACP | cytosol | 1.1.1.0 | - | -
15-methyl-3-hydroxy-hexa-decanoyl-ACP hydro-lyase | 15-methyl-3-hydroxy-hexa-decanoyl-ACP → H2O + 15-methyl-trans-hexa-dec-2-enoyl-ACP | cytosol | 4.2.1.0 | - | -
15-methyl-trans-hexa-dec-2-enoyl-ACP:NAD+ oxidoreductase (A-specific) | NADH + H+ + 15-methyl-trans-hexa-dec-2-enoyl-ACP → NAD + 15-methyl-hexa-decanoyl-ACP | cytosol | 1.3.1.0 | 1423764_._5_._peg_._421 | -
15-methyl-hexa-decanoyl-ACP:[acyl-carrier-protein] transferase | CoA + 2 H+ + 15-methyl-hexa-decanoyl-ACP → fa11coa + ACP | cytosol | 2.3.1.0 | - | -
4-methyl-pentanoyl-ACP:malonyl-[acyl-carrier-protein] C-acyltransferase (decarboxylating) | Malonyl-acyl-carrierprotein- + 4-methyl-pentanoyl-ACP → CO2 + ACP + 6-methyl-3-oxo-heptanoyl-ACP | cytosol | 2.3.1.0 | 1423764_._5_._peg_._427 and 1423764_._5_._peg_._431 | -
6-methyl-heptanoyl-ACP:malonyl-[acyl-carrier-protein] C-acyltransferase (decarboxylating) | Malonyl-acyl-carrierprotein- + 6-methyl-heptanoyl-ACP → CO2 + ACP + 8-methyl-3-oxo-nonanoyl-ACP | cytosol | 2.3.1.0 | 1423764_._5_._peg_._427 and 1423764_._5_._peg_._431 | -
12-methyl-tridecanoyl-ACP:malonyl-[acyl-carrier-protein] C-acyltransferase (decarboxylating) | Malonyl-acyl-carrierprotein- + 12-methyl-tridecanoyl-ACP → CO2 + ACP + 14-methyl-3-oxo-pentadecanoyl-ACP | cytosol | 2.3.1.0 | 1423764_._5_._peg_._427 and 1423764_._5_._peg_._431 | -
5-methyl-hexanoyl-ACP:malonyl-[acyl-carrier-protein] C-acyltransferase (decarboxylating) | Malonyl-acyl-carrierprotein- + 5-methyl-hexanoyl-ACP → CO2 + ACP + 7-methyl-3-oxo-octanoyl-ACP | cytosol | 2.3.1.0 | 1423764_._5_._peg_._427 and 1423764_._5_._peg_._431 | -
7-methyl-3-oxo-octanoyl-ACP:NADP+ oxidoreductase | NADPH + H+ + 7-methyl-3-oxo-octanoyl-ACP → NADP + 7-methyl-3-hydroxy-octanoyl-ACP | cytosol | 1.1.1.0 | - | -
7-methyl-3-hydroxy-octanoyl-ACP hydro-lyase | 7-methyl-3-hydroxy-octanoyl-ACP → H2O + 7-methyl-trans-oct-2-enoyl-ACP | cytosol | 4.2.1.0 | - | -
7-methyl-trans-oct-2-enoyl-ACP:NAD+ oxidoreductase (A-specific) | NADH + H+ + 7-methyl-trans-oct-2-enoyl-ACP → NAD + 7-methyl-octanoyl-ACP | cytosol | 1.3.1.0 | 1423764_._5_._peg_._421 | -
2-methylpropionyl-ACP:malonyl-[acyl-carrier-protein] C-acyltransferase (decarboxylating) | Malonyl-acyl-carrierprotein- + isobutyryl-ACP → CO2 + ACP + 4-methyl-3-oxo-pentanoyl-ACP | cytosol | 2.3.1.0 | 1423764_._5_._peg_._427 and 1423764_._5_._peg_._431 | -
3-Oxooctodecanoyl-ACP:malonyl-[acyl-carrier-protein] C-acyltransferase (decarboxylating) | hexadecanoyl-acp + Malonyl-acyl-carrierprotein- → CO2 + ACP + 3-Oxooctodecanoyl-ACP | cytosol | 2.3.1.0 | 1423764_._5_._peg_._427 and 1423764_._5_._peg_._431 | -
8-methyl-nonanoyl-ACP:malonyl-[acyl-carrier-protein] C-acyltransferase (decarboxylating) | Malonyl-acyl-carrierprotein- + 8-methyl-nonanoyl-ACP → CO2 + ACP + 10-methyl-3-oxo-undecanoyl-ACP | cytosol | 2.3.1.0 | 1423764_._5_._peg_._427 and 1423764_._5_._peg_._431 | -
5-methyl-3-oxo-hexanoyl-ACP:NADP+ oxidoreductase | NADPH + H+ + 5-methyl-3-oxo-hexanoyl-ACP → NADP + 5-methyl-3-hydroxy-hexanoyl-ACP | cytosol | 1.1.1.0 | - | -
5-methyl-3-hydroxy-hexanoyl-ACP hydro-lyase | 5-methyl-3-hydroxy-hexanoyl-ACP → H2O + 5-methyl-trans-hex-2-enoyl-ACP | cytosol | 4.2.1.0 | - | -
5-methyl-trans-hex-2-enoyl-ACP:NAD+ oxidoreductase (A-specific) | NADH + H+ + 5-methyl-trans-hex-2-enoyl-ACP → NAD + 5-methyl-hexanoyl-ACP | cytosol | 1.3.1.0 | 1423764_._5_._peg_._421 | -
6-methyl-trans-hept-2-enoyl-ACP:NAD+ oxidoreductase (A-specific) | NADH + H+ + 6-methyl-trans-hept-2-enoyl-ACP → NAD + 6-methyl-heptanoyl-ACP | cytosol | 1.3.1.0 | 1423764_._5_._peg_._421 | -
rxn03282 | NAD + 5beta-Cholestane-3alpha,7alpha,26-triol ⇌ NADH + H+ + 3alpha,7alpha-Dihydroxy-5beta-cholestan-26-al | cytosol | 1.1.1.1 | 1423764_._5_._peg_._1513 or 1423764_._5_._peg_._1588 or 1423764_._5_._peg_._363 or 1423764_._5_._peg_._611 or 1423764_._5_._peg_._664 | -
Isomaltose 6-alpha-D-glucanohydrolase | H2O + Brachiose → 2 D-Glucose | cytosol | 3.2.1.10 | 1423764_._5_._peg_._1294 | -
RNA transcription | → RNA transcription | cytosol | - | 1423764_._5_._peg_._1958 and 1423764_._5_._peg_._463 and 1423764_._5_._peg_._495 and 1423764_._5_._peg_._496 and 1423764_._5_._peg_._728 and 1423764_._5_._peg_._729 and 1423764_._5_._peg_._747 | -
N-Methylhexanamide amidohydrolase | H2O + N-Methylhexanamide ⇌ Methanamine + Hexanoate | cytosol | 3.5.1.39 | 1423764_._5_._peg_._1707 | -
CDP-diacylglycerol synthetase (n-C12:0) | CTP + 1,2-didodecanoyl-sn-glycerol 3-phosphate ⇌ PPi + H+ + CDP-1,2-didodecanoylglycerol | cytosol | 2.7.7.41 | 1423764_._5_._peg_._1953 | -
alpha-D-Hexose 1-phosphate 1,6-phosphomutase | alpha-D-Hexose 1-phosphate ⇌ alpha-D-Hexose 6-phosphate | cytosol | 5.4.2.2 | 1423764_._5_._peg_._547 | -
Acetyl-CoA:maltose O-acetyltransferase | Acetyl-CoA + Maltose → CoA + Acetyl-maltose | cytosol | 2.3.1.79 | 1423764_._5_._peg_._1533 or 1423764_._5_._peg_._1850 | -
aminopeptidase | H2O + Ala-Leu → L-Alanine + L-Leucine | cytosol | 3.4.13.18 | 1423764_._5_._peg_._1796 | -
Secondary_alcohol:NAD+ oxidoreductase | NAD + Secondary alcohol ⇌ NADH + H+ + Ketone | cytosol | 1.1.1.1 | 1423764_._5_._peg_._1513 or 1423764_._5_._peg_._1588 or 1423764_._5_._peg_._363 or 1423764_._5_._peg_._611 or 1423764_._5_._peg_._664 | -
Protein biosynthesis | → Protein biosynthesis | cytosol | - | (1423764_._5_._peg_._1110 or 1423764_._5_._peg_._49) and (1423764_._5_._peg_._118 or 1423764_._5_._peg_._476) and 1423764_._5_._peg_._1375 and 1423764_._5_._peg_._1428 and 1423764_._5_._peg_._1429 and 1423764_._5_._peg_._1686 and 1423764_._5_._peg_._1692 and 1423764_._5_._peg_._1904 and 1423764_._5_._peg_._1947 and 1423764_._5_._peg_._1979 and 1423764_._5_._peg_._1980 and 1423764_._5_._peg_._2002 and 1423764_._5_._peg_._2008 and 1423764_._5_._peg_._2027 and 1423764_._5_._peg_._2047 and 1423764_._5_._peg_._2052 and 1423764_._5_._peg_._43 and 1423764_._5_._peg_._44 and 1423764_._5_._peg_._445 and 1423764_._5_._peg_._446 and 1423764_._5_._peg_._447 and 1423764_._5_._peg_._456 and 1423764_._5_._peg_._457 and 1423764_._5_._peg_._462 and 1423764_._5_._peg_._464 and 1423764_._5_._peg_._465 and 1423764_._5_._peg_._466 and 1423764_._5_._peg_._470 and 1423764_._5_._peg_._471 and 1423764_._5_._peg_._472 and 1423764_._5_._peg_._473 and 1423764_._5_._peg_._474 and 1423764_._5_._peg_._475 and 1423764_._5_._peg_._477 and 1423764_._5_._peg_._478 and 1423764_._5_._peg_._479 and 1423764_._5_._peg_._480 and 1423764_._5_._peg_._481 and 1423764_._5_._peg_._482 and 1423764_._5_._peg_._483 and 1423764_._5_._peg_._484 and 1423764_._5_._peg_._485 and 1423764_._5_._peg_._486 and 1423764_._5_._peg_._487 and 1423764_._5_._peg_._488 and 1423764_._5_._peg_._489 and 1423764_._5_._peg_._490 and 1423764_._5_._peg_._492 and 1423764_._5_._peg_._493 and 1423764_._5_._peg_._499 and 1423764_._5_._peg_._535 and 1423764_._5_._peg_._54 and 1423764_._5_._peg_._55 and 1423764_._5_._peg_._573 and 1423764_._5_._peg_._597 and 1423764_._5_._peg_._599 and 1423764_._5_._peg_._600 and 1423764_._5_._peg_._620 and 1423764_._5_._peg_._621 and 1423764_._5_._peg_._633 and 1423764_._5_._peg_._731 and 1423764_._5_._peg_._735 and 1423764_._5_._peg_._737 and 1423764_._5_._peg_._746 | -
CDP-diacylglycerol synthetase (n-C16:1) | CTP + 1,2-dihexadec-9-enoyl-sn-glycerol 3-phosphate ⇌ PPi + H+ + CDP-1,2-dihexadec-9-enoylglycerol | cytosol | 2.7.7.41 | 1423764_._5_._peg_._1953 | -
anteisopentadecanoyl-phosphatidate cytidylyltransferase | CTP + 1,2-dianteisopentadecanoyl-sn-glycerol 3-phosphate ⇌ PPi + H+ + CDP-1,2-dianteisopentadecanoylglycerol | cytosol | 2.7.7.41 | 1423764_._5_._peg_._1953 | -
Maltodextrin glucosidase (dextrin) | 5 H2O + Dextrin → 6 D-Glucose | cytosol | - | 1423764_._5_._peg_._1294 | -
UDPglucosamine 4-epimerase | UDP-glucosamine ⇌ UDP-galactosamine | cytosol | 5.1.3.16 | 1423764_._5_._peg_._59 | -
citrate oxaloacetate-lyase (forming acetate from the pro-S carboxymethyl group of citrate) | Citrate ⇌ Acetate + Oxaloacetate | cytosol | 4.1.3.6 | 1423764_._5_._peg_._976 or 1423764_._5_._peg_._977 or 1423764_._5_._peg_._975 | -
ATP:erythritol 4-phosphotransferase | ATP + Phycite ⇌ ADP + D-Erythritol 4-phosphate | cytosol | 2.7.1.27 | 1423764_._5_._peg_._998 | -
rxn04132 | H2O + 5-Hydroxyisourate → CO2 + H+ + (R)-Allantoin | cytosol | - | - | -
L-Lactate dehydrogenase (menaquinone) | L-Lactate + Menaquinone 8 → Pyruvate + Menaquinol 8 | cytosol | 1.1.2.3 | 1423764_._5_._peg_._2040 or 1423764_._5_._peg_._309 or 1423764_._5_._peg_._311 or 1423764_._5_._peg_._968 | -
trehalose 6-phosphate:phosphate b-D-glucosyltransferase | Phosphate + Trehalose 6-phosphate ⇌ D-glucose-6-phosphate + beta-D-Glucose 1-phosphate | cytosol | 2.4.1.216 | 1423764_._5_._peg_._548 | -
ATP:protein-L-histidine N(pi)-phosphotransferase | ATP + Protein histidine ⇌ ADP + H+ + Protein N-pros-phosphohistidine | cytosol | 2.7.13.1 | 1423764_._5_._peg_._1857 or 1423764_._5_._peg_._1929 | -
CDP-diacylglycerol synthetase (n-C18:1) | CTP + 1,2-dioctadec-11-enoyl-sn-glycerol 3-phosphate ⇌ PPi + H+ + CDP-1,2-dioctadec-11-enoylglycerol | cytosol | 2.7.7.41 | 1423764_._5_._peg_._1953 | -
CDP-diacylglycerol synthetase (n-C16:0) | CTP + 1,2-dihexadecanoyl-sn-glycerol 3-phosphate ⇌ PPi + H+ + CDP-1,2-dihexadecanoylglycerol | cytosol | 2.7.7.41 | 1423764_._5_._peg_._1953 | -
4-methyl-trans-pent-2-enoyl-ACP:NAD+ oxidoreductase (A-specific) | NADH + H+ + 4-methyl-trans-pent-2-enoyl-ACP → NAD + 4-methyl-pentanoyl-ACP | cytosol | 1.3.1.0 | 1423764_._5_._peg_._421 | -
12-methyl-trans-tridec-2-enoyl-ACP:NAD+ oxidoreductase (A-specific) | NADH + H+ + 12-methyl-trans-tridec-2-enoyl-ACP → NAD + 12-methyl-tridecanoyl-ACP | cytosol | 1.3.1.0 | 1423764_._5_._peg_._421 | -
[Protein]-L-serine epimerase | Protein serine ⇌ [Protein]-D-serine | cytosol | 5.1.1.16 | 1423764_._5_._peg_._1913 | -
ADP:D-ribose-5-phosphate adenylyltransferase | ADP + ribose-5-phosphate ⇌ Phosphate + ADPribose | cytosol | 2.7.7.35 | 1423764_._5_._peg_._399 | -
Lysolecithin 2,3-acylmutase | 3-Lysolecithin ⇌ 2-Lysolecithin | cytosol | 5.4.1.1 | 1423764_._5_._peg_._1054 | -
CoA,glutathione:NADP+ oxidoreductase (disulfide-forming) | NADP + CoA + GSH ⇌ NADPH + CoA-glutathione | cytosol | 1.8.1.10 | 1423764_._5_._peg_._560 | -
isopentadecanoyl-phosphatidate cytidylyltransferase | CTP + 1,2-diisopentadecanoyl-sn-glycerol 3-phosphate ⇌ PPi + H+ + CDP-1,2-diisopentadecanoylglycerol | cytosol | 2.7.7.41 | 1423764_._5_._peg_._1953 | -
3-Hydroxy-2-methylpropanoate:NAD+ oxidoreductase | NAD + 3-Hydroxyisobutyrate ⇌ NADH + H+ + 3-Oxo-2-methylpropanoate | cytosol | 1.1.1.31 | 1423764_._5_._peg_._127 or 1423764_._5_._peg_._701 | -
Dihydrolipoamide:NAD+ oxidoreductase | NAD + Dihydrolipoamide ⇌ NADH + H+ + Lipoamide | cytosol | 1.8.1.4 | 1423764_._5_._peg_._1414 | -
8-methyl-trans-non-2-enoyl-ACP:NAD+ oxidoreductase (A-specific) | NADH + H+ + 8-methyl-trans-non-2-enoyl-ACP → NAD + 8-methyl-nonanoyl-ACP | cytosol | 1.3.1.0 | 1423764_._5_._peg_._421 | -
Undecaprenyl-diphospho-N-acetylmuramoyl-(N-acetylglucosamine)- | ATP + NH3 + Undecaprenyl-diphospho-N-acetylmuramoyl--N-acetylglucosamine-L-ala-D-glu-meso-2-6-diaminopimeloyl-D-ala-D-ala → ADP + Phosphate + H+ + Undecaprenyl-diphospho-N-acetylmuramoyl-(N-acetylglucosamine)-L-alanyl-D-glutaminyl-meso-2,6-diaminopimeloyl-D-alanyl-D-alanine | cytosol | 6.3.1.2 | 1423764_._5_._peg_._230 | -
adenylate kinase (Inorganic triphosphate) | AMP + Triphosphate ⇌ ADP + PPi | cytosol | - | 1423764_._5_._peg_._468 | -
rxn04133 | H2O + 5-Hydroxyisourate → CO2 + H+ + Allantoin | cytosol | - | - | -
Acetamide amidohydrolase | H2O + Acetamide → NH3 + Acetate | cytosol | 3.5.1.4 | 1423764_._5_._peg_._881 | -
hydrogen peroxide reductase (thioredoxin) | H2O2 + trdrd → 2 H2O + trdox | cytosol | 1.11.1.- | Thioredoxin | -
trans-Octodec-2-enoyl-ACP:NAD+ oxidoreductase (A-specific) | NADH + H+ + trans-Octodec-2-enoyl-ACP → NAD + Octodecanoyl-ACP | cytosol | 1.3.1.0 | 1423764_._5_._peg_._421 | -
CDP-diacylglycerol synthetase (n-C14:0) | CTP + 1,2-ditetradecanoyl-sn-glycerol 3-phosphate ⇌ PPi + H+ + CDP-1,2-ditetradecanoylglycerol | cytosol | 2.7.7.41 | 1423764_._5_._peg_._1953 | -
2-dehydropantoate formaldehyde-lyase (3-methyl-2-oxobutanoate-forming) | 2-Dehydropantoate ⇌ Formaldehyde + 3-Methyl-2-oxobutanoate | cytosol | 2.1.2.11, 4.1.2.12 | 1423764_._5_._peg_._1166 | -
formaldehyde:NAD+ oxidoreductase (mycothiol-formylating) | NAD + Formaldehyde + Mycothiol ⇌ NADH + H+ + S-Formylmycothiol | cytosol | 1.2.1.-, 1.2.1.66 | 1423764_._5_._peg_._1751 | -
TECA4S | H2O + 30 UDP-glucose + 30 UDP-N-acetyl-D-galactosamine → 30 UDP + 30 H+ + 30 UMP + tcam | cytosol | - | - | -
2-octaprenylphenol hydroxylase | O2 + 2 2-Octaprenylphenol → 2 2-Octaprenyl-6-hydroxyphenol | cytosol | - | - | -
2-octaprenyl-6-methoxyphenol hydroxylase | O2 + 2-Octaprenyl-6-methoxyphenol → H2O + 2-Octaprenyl-6-methoxy-1,4-benzoquinone | cytosol | - | - | -
Lysophospholipase L2 (2-acylglycerophosphoethanolamine, n-C18:0) | H+ + Glycerophosphoethanolamine + ocdca → H2O + 2-Acyl-sn-glycero-3-phosphoethanolamine (n-C18:0) | cytosol | 3.1.1.5 | - | -
Phospholipase A1 (phosphatidylethanolamine, n-C18:0) (periplasm) | H+ + ocdca + 2-Acyl-sn-glycero-3-phosphoethanolamine (n-C18:0) → H2O + phosphatidylethanolamine dioctadecanoyl | cytosol | 3.1.1.32 | - | -
Adenosine 3',5'-bisphosphate 3'-phosphohydrolase | H2O + Adenosine 3-5-bisphosphate → Phosphate + AMP | cytosol | 3.1.3.7 | - | -
Lysophospholipase L1 (2-acylglycerophosphoglycerol, n-C18:0) (periplasm) | H+ + ocdca + Glycerophosphoglycerol → H2O + 1-Acyl-sn-glycero-3-phosphoglycerol octadecanoyl | cytosol | 3.1.1.5 | - | -
Phospholipase A2 (phosphatidylglycerol, n-C18:0) (periplasm) | H+ + ocdca + 1-Acyl-sn-glycero-3-phosphoglycerol octadecanoyl → H2O + Phosphatidylglycerol dioctadecanoyl | cytosol | 3.1.1.4 | - | -
stearoyl-cardiolipin synthase | 2 Phosphatidylglycerol dioctadecanoyl → Glycerol + Stearoylcardiolipin (B. subtilis) | cytosol | - | - | -
CDP-glycerol:poly(glycerophosphate) glycerophosphotransferase | 45 CDPglycerol + N-Acetyl-beta-D-mannosaminyl-1,4-N-acetyl-D- glucosaminyldiphosphoundecaprenol → 45 CMP + 45 H+ + Prenol-45n teichoic acid | cytosol | 2.7.8.12 | - | -
D-alanine-poly(phosphoribitol) ligase | 45 ATP + 45 D-Alanine + Prenol-45n teichoic acid → 45 PPi + 45 AMP + 90 H+ + Prenol-45n teichoic acid-alanine substituted | cytosol | 6.1.1.13 | - | -
Poly(glycerol-phosphate) alpha-glucosyltransferase | 45 UDP-glucose + Prenol-45n teichoic acid → 45 UDP + Prenol-45n teichoic acid-glucose substituted | cytosol | 2.4.1.52 | - | -
Methyltransferase | S-Adenosyl-L-methionine + Tetrahydropteroyltri-L-glutamate → S-Adenosyl-homocysteine + H+ + 5-Methyltetrahydropteroyltri-L-glutamate | cytosol | 2.1.1.- | 1423764_._5_._peg_._1123 | -
S-Adenosyl-L-methionine:unsaturated-phospholipid methyltransferase (methenylating) | S-Adenosyl-L-methionine + Phospholipid olefinic fatty acid ⇌ S-Adenosyl-homocysteine + H+ + Phospholipid methylene fatty acid | cytosol | 2.1.1.16 | 1423764_._5_._peg_._314 | -
S-adenosylmethione:2-demthylmenaquinone methyltransferase (menaquinone 7) | S-Adenosyl-homocysteine + H+ + Menaquinone 7 → S-Adenosyl-L-methionine + 2dmmq7 | cytosol | - | - | -
1,4-dihydroxy-2-naphthoate octaprenyltransferase | NADH + CO2 + PPi + H+ + 2dmmq7 → NAD + 1-4-Dihydroxy-2-naphthoate + all-trans-Heptaprenyl diphosphate | cytosol | - | - | -
rxn12008 | Isopentenyldiphosphate + all-trans-Heptaprenyl diphosphate → PPi + H+ + Farnesylfarnesylgeraniol | cytosol | 2.5.1.- | - | -
biotin-carboxyl-carrier-protein:carbon-dioxide ligase (ADP-forming) | ATP + H2CO3 + Holo-[carboxylase] ⇌ ADP + Phosphate + H+ + Carboxybiotin-carboxyl-carrier protein | cytosol | 6.3.4.14 | 1423764_._5_._peg_._420 and 1423764_._5_._peg_._424 and 1423764_._5_._peg_._426 | -
Acetyl-CoA:carbon-dioxide ligase (ADP-forming) | Acetyl-CoA + Carboxybiotin-carboxyl-carrier protein → Malonyl-CoA + Holo-[carboxylase] | cytosol | 6.4.1.2 | 1423764_._5_._peg_._422 and 1423764_._5_._peg_._423 | -